Propanoate metabolism in Corynebacterium lactis RW2-5
Subsystem of KBase model GCF_001274895.1, a genome-scale metabolic model of Corynebacterium lactis RW2-5. It holds 7 reactions and 4 genes.
The model file names no subsystems; reactions are grouped by the subsystem or pathway that their identifiers have in BiGG, VMH, KEGG or MetaCyc, so a group may be only a fragment of its pathway.

1. 2-Methyl-3-oxopropanoate:NAD+ oxidoreductase (CoA-propanoylating), EC 1.2.1.27
   NAD + CoA + 3-Oxo-2-methylpropanoate ⇌ NADH + CO2 + Propionyl-CoA  (cytosol)
   Genes: CLAC_RS11165
   KEGG R00922

2. propanoyl-CoA:phosphate propanoyltransferase, EC 2.3.1.-, 2.3.1.222, 2.3.1.8
   Phosphate + Propionyl-CoA ⇌ CoA + Propionyl phosphate  (cytosol)
   Genes: CLAC_RS10830
   KEGG R00921

3. ATP:propanoate phosphotransferase, EC 2.7.2.1, 2.7.2.15
   ATP + Propionate ⇌ ADP + Propionyl phosphate  (cytosol)
   Genes: CLAC_RS10825
   KEGG R01353

4. Propanoate:CoA ligase (ADP-forming), EC 6.2.1.13
   ATP + CoA + Propionate ⇌ ADP + Phosphate + Propionyl-CoA  (cytosol)
   Genes: CLAC_RS11135
   KEGG R00920

5. ATP:propanoate adenylyltransferase, EC 6.2.1.1, 6.2.1.17
   PPi + Propionyladenylate → ATP + Propionate  (cytosol)
   Genes: CLAC_RS11135
   KEGG R01354

6. Propionyladenylate:CoA propionyltransferase, EC 6.2.1.1, 6.2.1.17
   CoA + Propionyladenylate → AMP + H+ + Propionyl-CoA  (cytosol)
   Genes: CLAC_RS11135
   KEGG R00926

7. (S)-methylmalonyl-CoA carboxy-lyase (propanoyl-CoA-forming), EC 4.1.1.41, 4.1.1.94, 7.2.4.3
   H+ + D-methylmalonyl-CoA → CO2 + Propionyl-CoA  (cytosol)
   KEGG R00923

Genes: CLAC_RS11165, CLAC_RS10830, CLAC_RS11135, CLAC_RS10825